Glycerol and Glycerol-3-phosphate Uptake and Utilization in Borreliella burgdorferi B31
Subsystem of Borrelia burgdorferi B31 SEED model (ModelSEED/ProjectNotebooks), a genome-scale metabolic model of Borreliella burgdorferi B31. It holds 4 reactions and 3 genes.

reaction | equation | compartment | EC | gene rule | PMID
ATP:glycerol 3-phosphotransferase | ATP + Glycerol <-> ADP + Glycerol-3-phosphate | cytosol | 2.7.1.30 | peg.625 | -
sn-Glycerol-3-phosphate:NADP+ 2-oxidoreductase | NADP + Glycerol-3-phosphate <-> NADPH + H+ + Glycerone-phosphate | cytosol | 1.1.1.94 | peg.752 | -
sn-Glycerol-3-phosphate:(acceptor) 2-oxidoreductase | FAD + Glycerol-3-phosphate <-> Glycerone-phosphate + FADH2 | cytosol | 1.1.99.5 | peg.627 | -
sn-Glycerol-3-phosphate:NAD+ 2-oxidoreductase | NAD + Glycerol-3-phosphate <-> NADH + H+ + Glycerone-phosphate | cytosol | 1.1.1.8 | peg.752 | -

Genes: peg.752, peg.627, peg.625